A KEGG organism pathway
Organism: Escherichia coli O145:H28 RM13516 (EHEC) (Prokaryotes > Bacteria > Enterobacteria > Escherichia)
Projected from a reference pathway through KEGG orthologs, so not all of it need apply to this organism.

Reactions:
2-Hydroxy-2,4-pentadienoate => 4-Hydroxy-2-oxopentanoate. 2-Hydroxy-2,4-pentadienoate + H2O <=> 4-Hydroxy-2-oxopentanoate (R02601, EC 4.2.1.80). Catalysed by 2-keto-4-pentenoate hydratase: mhpD (ECRM13516_0330).
4-Hydroxy-2-oxopentanoate => Pyruvate + Acetaldehyde. Acetaldehyde + Pyruvate <=> 4-Hydroxy-2-oxopentanoate (R00750, EC 4.1.3.39). Catalysed by 4-hydroxy 2-oxovalerate aldolase: mhpE (ECRM13516_0332).
Acetaldehyde => Acetyl-CoA. Acetaldehyde + CoA + NAD+ <=> Acetyl-CoA + NADH + H+ (R00228, EC 1.2.1.10). Catalysed by acetaldehyde dehydrogenase: mhpF (ECRM13516_0331).
2-Hydroxymuconate <=> gamma-Oxalocrotonate (R03966, EC 5.3.2.6). Catalysed by 4-oxalocrotonate tautomerase: ydcE (ECRM13516_1817).

This pathway is Dioxin degradation - Escherichia coli O145:H28 RM13516 (EHEC).
KEGG pathway ecoh00621
Class: Metabolism > Xenobiotics biodegradation and metabolism

Dioxins and dioxin-like compounds, including PCDDs, PCDFs and PCBs, are persistent organic pollutants (POPs) that are resistant to environmental degradation. However, POPs can be degraded by certain microorganisms with acquisition of a novel set of enzymes, such as biphenyl degradation by Paraburkholderia xenovorans LB400 involving four novel enzymes encoded in operon-like structures. DDT, another POP, and carbazol are also known to be degraded in similar pathways.
